One subsystem of Generated by homology with MetaCyc database (JunGeng/Microbiota-D3), a genome-scale metabolic model of Bacteroides fragilis YCH46: 3 reactions and 4 genes.

reaction | equation | compartment | EC | gene rule | PMID
glucose-6-phosphate dehydrogenase;glucose-6-phosphate 1-dehydrogenase;NADP+-dependent glucose-6-phosphate dehydrogenase | D-glucose-6-phosphate + NADP+ → 6-phospho D-glucono-1,5-lactone + NADPH + H+ | system | 1.1.1.49 | YP_099136.1 | -
6-phosphogluconolactonase | 6-phospho D-glucono-1,5-lactone + H2O → D-gluconate 6-phosphate + H+ | system | 3.1.1.31 | YP_098410.1 or YP_099137.1 | -
6-phosphogluconate dehydrogenase, decarboxylating;6-phosphogluconate dehydrogenase (decarboxylating) | D-gluconate 6-phosphate + NADP+ → CO2 + NADPH + D-ribulose 5-phosphate | system | 1.1.1.44 | YP_099135.1 | -

Subsystem: pentose phosphate pathway (oxidative branch) I